Path2Models BMID000000141185: Dioxin degradation
Organism: Mycoplasma hyopneumoniae (strain J / ATCC 25934 / NCTC 10110)
1 reaction.
The model assigns no subsystems; reactions are grouped by the KEGG pathway of their KEGG reaction, so a group may be only a fragment of its pathway. Arrows are two-way because the pipeline did not curate directions.

1. acetaldehyde:NAD+ oxidoreductase (CoA-acetylating) (MNXR353_i), EC 1.2.1.10
   H(+) + NADH(2-) + acetyl-CoA(4-) <=> CoA + acetaldehyde + NAD(+)  (intracellular)